Path2Models BMID000000141031: Novobiocin biosynthesis
Organism: Bacillus thuringiensis serovar chinensis CT-43
2 reactions and 4 genes.
The model assigns no subsystems; reactions are grouped by the KEGG pathway of their KEGG reaction, so a group may be only a fragment of its pathway. Arrows are two-way because the pipeline did not curate directions.

reaction | equation | compartment | EC | gene rule | PMID
MNXR32524_i: L-tyrosine:2-oxoglutarate aminotransferase | 2-oxoglutarate + L-tyrosine zwitterion <-> 3-(4-hydroxyphenyl)pyruvate + L-glutamate | intracellular | 2.6.1.1, 2.6.1.5, 2.6.1.57, 2.6.1.9 | CT43_CH1472 or CT43_CH1445 or CT43_CH2943 | -
MNXR4402_i: Prephenate:NAD+ oxidoreductase(decarboxylating) | prephenate + NAD(+) <-> NADH(2-) + CO(2) + 3-(4-hydroxyphenyl)pyruvate | intracellular | 1.3.1.12, 1.3.1.43, 1.3.1.52 | CT43_CH2942 | -

Genes: CT43_CH1472, CT43_CH1445, CT43_CH2943, CT43_CH2942